Terpenoid backbone biosynthesis in Staphylococcus aureus M0438
Subsystem of AGORA2 Staphylococcus aureus M0438, a genome-scale metabolic model of Staphylococcus aureus M0438, version 2.01. It holds 8 reactions and 5 genes.

1. 1-deoxy-D-xylulose 5-phosphate synthase (DXPS), EC 4.1.3.37
   Glyceraldehyde 3-phosphate + H+ + Pyruvate -> CO2 + 1-deoxy-D-xylulose 5-phosphate  (cytosol)

2. geranylgeranyltranstransferase (GGTT), EC 2.5.1.81
   2-trans,6-trans,10-trans-geranylgeranyl diphosphate(3-) + Isopentenyl diphosphate -> all-trans-Pentaprenyl diphosphate + Diphosphate  (cytosol)
   Genes: UIA_RS10160 or UIA_RS10170

3. trans-pentaprenyltranstransferase (PPTT), EC 2.5.1.90
   Isopentenyl diphosphate + all-trans-Pentaprenyl diphosphate -> all-trans-Hexaprenyl diphosphate + Diphosphate  (cytosol)
   Genes: UIA_RS10160 or UIA_RS10170

4. trans-hexaprenyltranstransferase (HEXTT), EC 2.5.1.30
   all-trans-Hexaprenyl diphosphate + Isopentenyl diphosphate -> all-trans-Heptaprenyl diphosphate + Diphosphate  (cytosol)
   Genes: UIA_RS10160 and UIA_RS10170

5. all-trans-Heptaprenyltransferase (HETT), EC 2.5.1.90
   all-trans-Heptaprenyl diphosphate + Isopentenyl diphosphate -> all-trans-Octaprenyl diphosphate + Diphosphate  (cytosol)

6. 2-C-methyl-D-erythritol 4-phosphate cytidylyltransferase (MEPCT), EC 2.7.7.60
   2-C-methyl-D-erythritol 4-phosphate + CTP + H+ -> 4-(cytidine 5-diphospho)-2-C-methyl-D-erythritol + Diphosphate  (cytosol)
   Genes: UIA_RS03960 or UIA_RS03980

7. 4-(cytidine 5-diphospho)-2-C-methyl-D-erythritol kinase (CDPMEK), EC 2.7.1.148
   4-(cytidine 5-diphospho)-2-C-methyl-D-erythritol + ATP -> 2-phospho-4-(cytidine 5-diphospho)-2-C-methyl-D-erythritol + ADP + H+  (cytosol)
   Genes: UIA_RS05115

8. prenyl transferase (PREN), EC 2.5.1.30
   Farnesyl diphosphate + 4 Isopentenyl diphosphate -> all-trans-Heptaprenyl diphosphate + 4 Diphosphate  (cytosol)

Genes: UIA_RS05115, UIA_RS10160, UIA_RS10170, UIA_RS03960, UIA_RS03980